A KEGG organism pathway
Organism: Commensalibacter melissae AMU001 (Prokaryotes > Bacteria > Alphaproteobacteria > Commensalibacter)
Projected from a reference pathway through KEGG orthologs, so not all of it need apply to this organism.

Reactions:
- di-trans,poly-cis-Undecaprenyl diphosphate => di-trans,poly-cis-Undecaprenyl phosphate. di-trans,poly-cis-Undecaprenyl diphosphate + H2O <=> di-trans,poly-cis-Undecaprenyl phosphate + Orthophosphate (R05627, EC 3.6.1.27). Catalysed by undecaprenyl-diphosphatase: D9V35_04445.

This pathway is Teichoic acid biosynthesis - Commensalibacter melissae AMU001.
KEGG pathway coq00552
Class: Metabolism > Glycan biosynthesis and metabolism

Teichoic acids (TAs) are a class of cell surface glycopolymers found in the cell wall of Gram-positive bacteria. They are anionic polymers consisting of glycerol phosphate (GroP) or ribitol phosphate (RboP) repeat units linked by phosphodiester bonds. There are two types of teichoic acids: wall teichoic acid (WTA), which is attached to peptidoglycan by a disaccharide linkage unit, and lipoteichoic acid (LTA), which is attached to the plasma membrane by the Glc-DAG anchor. The repat units of both WTA and LTA may further be modified by glycosyl residues and/or D-alanine esters, generating structural variations.
